One subsystem of Gut microbiome atlas model msp_0437c, a genome-scale metabolic model of Actinomyces oris (metagenomic species pangenome msp_0437c): 14 reactions.
The model file names no subsystems; reactions are grouped by the subsystem or pathway that their identifiers have in BiGG, VMH, KEGG or MetaCyc, so a group may be only a fragment of its pathway.

reaction | equation | compartment | EC | gene rule | PMID
(S)-Lactate:ferricytochrome-c 2-oxidoreductase | 2 Cytochrome c3+ + L-Lactate -> Pyruvate + 2 H+ + 2 Cytochrome c2+ | cytosol | 1.1.2.3 | - | -
Acetyl-CoA:formate C-acetyltransferase | CoA + Pyruvate -> Acetyl-CoA + Formate | cytosol | 2.3.1.54 | - | -
Acetyl-CoA:propanoate CoA-transferase | Acetyl-CoA + Propionate <-> Acetate + Propionyl-CoA | cytosol | 2.8.3.1 | - | -
(S)-Malate:NADP+ oxidoreductase(oxaloacetate-decarboxylating) | NAD + L-Malate <-> NADH + CO2 + Pyruvate | cytosol | 1.1.1.38, 1.1.1.39, 1.1.1.40, 4.1.1.3 | - | -
(S)-Malate:NADP+ oxidoreductase(oxaloacetate-decarboxylating) | NADP + L-Malate <-> NADPH + CO2 + Pyruvate | cytosol | 1.1.1.38, 1.1.1.39, 1.1.1.40, 4.1.1.3 | - | -
(R)-Lactate:NAD+ oxidoreductase | NADH + Pyruvate + H+ -> NAD + D-Lactate | cytosol | 1.1.1.28 | - | -
ATP:pyruvate,orthophosphate phosphotransferase | PPi + AMP + Phosphoenolpyruvate -> ATP + Phosphate + Pyruvate + H+ | cytosol | 2.7.9.1 | - | -
Oxaloacetate carboxy-lyase | Oxaloacetate + H+ -> CO2 + Pyruvate | cytosol | 4.1.1.3 | - | -
Acetyl adenylate:CoA ligase (AMP-forming) | CoA + Acetyl adenylate -> AMP + Acetyl-CoA | cytosol | 6.2.1.1 | - | -
Acetate:CoA ligase (AMP-forming) | PPi + Acetyl adenylate -> ATP + Acetate + H+ | cytosol | 6.2.1.1 | - | -
Acetyl phosphate phosphohydrolase | H2O + Acetylphosphate -> Phosphate + Acetate + 2 H+ | cytosol | 3.6.1.7 | - | -
S-(2-Hydroxyacyl)glutathione hydrolase | H2O + (R)-S-Lactoylglutathione -> GSH + H+ + D-Lactate | cytosol | 3.1.2.6 | - | -
NTP:pyruvate O2-phosphotransferase | Phosphoenolpyruvate + NDP -> Pyruvate + NTP | cytosol | 2.7.1.40 | - | -
(R)-S-Lactoylglutathione methylglyoxal-lyase (isomerizing) | (R)-S-Lactoylglutathione -> GSH + 2-Oxopropanal | cytosol | 4.4.1.5 | - | -

Subsystem: Pyruvate metabolism